A KEGG organism pathway
Organism: Corallococcus macrosporus HW-1 (Prokaryotes > Bacteria > Myxococcota > Corallococcus)
Genes are placed on KEGG's reference pathway by orthology. The organism may not use every step.

Reaction sequence 1:
Step 1: L-Aspartate => 4-Phospho-L-aspartate. ATP + L-Aspartate <=> ADP + 4-Phospho-L-aspartate (R00480, EC 2.7.2.4). Catalysed by aspartate kinase: LILAB_25075, LILAB_32345; bifunctional aspartokinase / homoserine dehydrogenase 1: LILAB_03830, LILAB_03835, LILAB_19100.
Step 2: 4-Phospho-L-aspartate => L-Aspartate 4-semialdehyde. L-Aspartate 4-semialdehyde + Orthophosphate + NADP+ <=> 4-Phospho-L-aspartate + NADPH + H+ (R02291, EC 1.2.1.11). Catalysed by aspartate-semialdehyde dehydrogenase: LILAB_20475, LILAB_23000.
Step 3: L-Aspartate 4-semialdehyde => (2S,4S)-4-Hydroxy-2,3,4,5-tetrahydrodipicolinate. L-Aspartate 4-semialdehyde + Pyruvate <=> (2S,4S)-4-Hydroxy-2,3,4,5-tetrahydrodipicolinate + H2O (R10147, EC 4.3.3.7). Catalysed by 4-hydroxy-tetrahydrodipicolinate synthase: LILAB_16630.
Step 4: (2S,4S)-4-Hydroxy-2,3,4,5-tetrahydrodipicolinate => 2,3,4,5-Tetrahydrodipicolinate. 2,3,4,5-Tetrahydrodipicolinate + NAD+ + H2O <=> (2S,4S)-4-Hydroxy-2,3,4,5-tetrahydrodipicolinate + NADH + H+ (R04198, EC 1.17.1.8). Catalysed by 4-hydroxy-tetrahydrodipicolinate reductase: LILAB_16635. Alternatively: 2,3,4,5-Tetrahydrodipicolinate + NADP+ + H2O <=> (2S,4S)-4-Hydroxy-2,3,4,5-tetrahydrodipicolinate + NADPH + H+ (R04199, EC 1.17.1.8). Catalysed by 4-hydroxy-tetrahydrodipicolinate reductase: LILAB_16635.
Step 5: 2,3,4,5-Tetrahydrodipicolinate => N-Succinyl-2-L-amino-6-oxoheptanedioate. Succinyl-CoA + 2,3,4,5-Tetrahydrodipicolinate + H2O <=> CoA + N-Succinyl-2-L-amino-6-oxoheptanedioate (R04365, EC 2.3.1.117). Catalysed by 2,3,4,5-tetrahydropyridine-2,6-dicarboxylate N-succinyltransferase: dapD (LILAB_12570).
Step 6: N-Succinyl-2-L-amino-6-oxoheptanedioate => N-Succinyl-LL-2,6-diaminoheptanedioate. N-Succinyl-LL-2,6-diaminoheptanedioate + 2-Oxoglutarate <=> N-Succinyl-2-L-amino-6-oxoheptanedioate + L-Glutamate (R04475, EC 2.6.1.17). Catalysed by acetylornithine/N-succinyldiaminopimelate aminotransferase: LILAB_22815, LILAB_34750; N-succinyldiaminopimelate aminotransferase: LILAB_26930.
Step 7: N-Succinyl-LL-2,6-diaminoheptanedioate => LL-2,6-Diaminoheptanedioate. N-Succinyl-LL-2,6-diaminoheptanedioate + H2O <=> Succinate + LL-2,6-Diaminoheptanedioate (R02734, EC 3.5.1.18). Catalysed by succinyl-diaminopimelate desuccinylase: LILAB_12580.
Step 8: LL-2,6-Diaminoheptanedioate <=> meso-2,6-Diaminoheptanedioate (R02735, EC 5.1.1.7). Catalysed by diaminopimelate epimerase: LILAB_33150.
Step 9: meso-2,6-Diaminoheptanedioate => L-Lysine. meso-2,6-Diaminoheptanedioate <=> L-Lysine + CO2 (R00451, EC 4.1.1.20). Catalysed by diaminopimelate decarboxylase: LILAB_16625, LILAB_19495.

Reaction sequence 2 (genes listed for only part of it):
Step 1: L-Aspartate => 4-Phospho-L-aspartate. Reaction R00480 (LILAB_25075, LILAB_32345, LILAB_03830, LILAB_03835, LILAB_19100), as in step 1 of reaction sequence 1.
Step 2: 4-Phospho-L-aspartate => L-Aspartate 4-semialdehyde. Reaction R02291 (LILAB_20475, LILAB_23000), as in step 2 of reaction sequence 1.
Step 3: L-Aspartate 4-semialdehyde => L-Homoserine. L-Homoserine + NAD+ <=> L-Aspartate 4-semialdehyde + NADH + H+ (R01773, EC 1.1.1.3). Catalysed by bifunctional aspartokinase / homoserine dehydrogenase 1: LILAB_03830, LILAB_03835, LILAB_19100. Alternatively: L-Homoserine + NADP+ <=> L-Aspartate 4-semialdehyde + NADPH + H+ (R01775, EC 1.1.1.3). Catalysed by bifunctional aspartokinase / homoserine dehydrogenase 1: LILAB_03830, LILAB_03835, LILAB_19100.
Step 4: L-Homoserine => O-Succinyl-L-homoserine. Succinyl-CoA + L-Homoserine <=> CoA + O-Succinyl-L-homoserine (R01777, EC 2.3.1.46). Catalysed by homoserine O-acetyltransferase/O-succinyltransferase: LILAB_16760.
Step 5: O-Succinyl-L-homoserine => L-Cystathionine. O-Succinyl-L-homoserine + L-Cysteine <=> L-Cystathionine + Succinate (R03260, EC 2.5.1.48). Catalysed by cystathionine gamma-synthase: LILAB_03840, LILAB_17585.
Step 6: From the product of step 3: L-Homoserine => O-Phospho-L-homoserine. ATP + L-Homoserine <=> ADP + O-Phospho-L-homoserine (R01771, EC 2.7.1.39). Catalysed by homoserine kinase type II: LILAB_20295.
Step 7: O-Phospho-L-homoserine => L-Cystathionine. Reaction R13363. No gene is listed for this step.
Step 8: L-Cystathionine => L-Homocysteine. L-Cystathionine + H2O <=> L-Homocysteine + Ammonia + Pyruvate (R01286, EC 4.4.1.13). Catalysed by cysteine-S-conjugate beta-lyase: LILAB_03845.
Step 9: L-Homocysteine => L-Methionine. 5-Methyltetrahydrofolate + L-Homocysteine <=> Tetrahydrofolate + L-Methionine (R00946, EC 2.1.1.13). Catalysed by 5-methyltetrahydrofolate--homocysteine methyltransferase: LILAB_17655.

Reaction sequence 3:
Step 1: 5-Phospho-alpha-D-ribose 1-diphosphate => 1-(5-Phospho-D-ribosyl)-ATP. 1-(5-Phospho-D-ribosyl)-ATP + Diphosphate <=> ATP + 5-Phospho-alpha-D-ribose 1-diphosphate (R01071, EC 2.4.2.17). Catalysed by ATP phosphoribosyltransferase: LILAB_29290.
Step 2: 1-(5-Phospho-D-ribosyl)-ATP => Phosphoribosyl-AMP. 1-(5-Phospho-D-ribosyl)-ATP + H2O <=> Phosphoribosyl-AMP + Diphosphate (R04035, EC 3.6.1.31). Catalysed by phosphoribosyl-AMP cyclohydrolase / phosphoribosyl-ATP pyrophosphohydrolase: LILAB_29250.
Step 3: Phosphoribosyl-AMP => 5-(5-Phospho-D-ribosylaminoformimino)-1-(5-phosphoribosyl)-imidazole-4-carboxamide. Phosphoribosyl-AMP + H2O <=> 5-(5-Phospho-D-ribosylaminoformimino)-1-(5-phosphoribosyl)-imidazole-4-carboxamide (R04037, EC 3.5.4.19). Catalysed by phosphoribosyl-AMP cyclohydrolase / phosphoribosyl-ATP pyrophosphohydrolase: LILAB_29250.
Step 4: 5-(5-Phospho-D-ribosylaminoformimino)-1-(5-phosphoribosyl)-imidazole-4-carboxamide <=> N-(5'-Phospho-D-1'-ribulosylformimino)-5-amino-1-(5''-phospho-D-ribosyl)-4-imidazolecarboxamide (R04640, EC 5.3.1.16). Catalysed by phosphoribosyl isomerase A: LILAB_29270.
Step 5: N-(5'-Phospho-D-1'-ribulosylformimino)-5-amino-1-(5''-phospho-D-ribosyl)-4-imidazolecarboxamide => D-erythro-1-(Imidazol-4-yl)glycerol 3-phosphate. N-(5'-Phospho-D-1'-ribulosylformimino)-5-amino-1-(5''-phospho-D-ribosyl)-4-imidazolecarboxamide + L-Glutamine <=> D-erythro-1-(Imidazol-4-yl)glycerol 3-phosphate + 1-(5'-Phosphoribosyl)-5-amino-4-imidazolecarboxamide + L-Glutamate (R04558, EC 4.3.2.10). Catalysed by imidazole glycerol-phosphate synthase subunit HisF: LILAB_29260; imidazole glycerol-phosphate synthase subunit HisH: LILAB_29275.
Step 6: D-erythro-1-(Imidazol-4-yl)glycerol 3-phosphate => 3-(Imidazol-4-yl)-2-oxopropyl phosphate. D-erythro-1-(Imidazol-4-yl)glycerol 3-phosphate <=> 3-(Imidazol-4-yl)-2-oxopropyl phosphate + H2O (R03457, EC 4.2.1.19). Catalysed by imidazoleglycerol-phosphate dehydratase: LILAB_29265.
Step 7: 3-(Imidazol-4-yl)-2-oxopropyl phosphate => L-Histidinol phosphate. L-Histidinol phosphate + 2-Oxoglutarate <=> 3-(Imidazol-4-yl)-2-oxopropyl phosphate + L-Glutamate (R03243, EC 2.6.1.9). Catalysed by histidinol-phosphate aminotransferase: LILAB_28305, LILAB_29280.
Step 8: L-Histidinol phosphate => L-Histidinol. L-Histidinol phosphate + H2O <=> L-Histidinol + Orthophosphate (R03013, EC 3.1.3.15). Catalysed by histidinol-phosphatase: LILAB_29255.
Step 9: L-Histidinol => L-Histidinal. L-Histidinol + NAD+ <=> L-Histidinal + NADH + H+ (R03012, EC 1.1.1.23). Catalysed by histidinol dehydrogenase: LILAB_29285.
Step 10: L-Histidinal => L-Histidine. L-Histidinal + H2O + NAD+ <=> L-Histidine + NADH + H+ (R01163, EC 1.1.1.23). Catalysed by histidinol dehydrogenase: LILAB_29285.

Reaction sequence 4:
Step 1: Chorismate => Anthranilate. Chorismate + Ammonia <=> Anthranilate + Pyruvate + H2O (R00985, EC 4.1.3.27). Catalysed by anthranilate synthase component I: LILAB_15910; anthranilate synthase component II: LILAB_15915. Alternatively: Chorismate + L-Glutamine <=> Anthranilate + Pyruvate + L-Glutamate (R00986, EC 4.1.3.27). Catalysed by anthranilate synthase component I: LILAB_15910; anthranilate synthase component II: LILAB_15915.
Step 2: Anthranilate => N-(5-Phospho-D-ribosyl)anthranilate. N-(5-Phospho-D-ribosyl)anthranilate + Diphosphate <=> Anthranilate + 5-Phospho-alpha-D-ribose 1-diphosphate (R01073, EC 2.4.2.18). Catalysed by anthranilate phosphoribosyltransferase: LILAB_15960.
Step 3: N-(5-Phospho-D-ribosyl)anthranilate <=> 1-(2-Carboxyphenylamino)-1-deoxy-D-ribulose 5-phosphate (R03509, EC 5.3.1.24). Catalysed by phosphoribosylanthranilate isomerase: LILAB_15950; phosphoribosyl isomerase A: LILAB_29270.
Step 4: 1-(2-Carboxyphenylamino)-1-deoxy-D-ribulose 5-phosphate => Indoleglycerol phosphate. 1-(2-Carboxyphenylamino)-1-deoxy-D-ribulose 5-phosphate <=> Indoleglycerol phosphate + CO2 + H2O (R03508, EC 4.1.1.48). Catalysed by indole-3-glycerol phosphate synthase: LILAB_15955.
Step 5: Indoleglycerol phosphate => L-Tryptophan. L-Serine + Indoleglycerol phosphate <=> L-Tryptophan + D-Glyceraldehyde 3-phosphate + H2O (R02722, EC 4.2.1.20). Catalysed by tryptophan synthase alpha chain: LILAB_15940; tryptophan synthase beta chain: LILAB_15945.

Reaction sequence 5:
Step 1: Glycerone phosphate <=> D-Glyceraldehyde 3-phosphate. D-Glyceraldehyde 3-phosphate <=> Glycerone phosphate (R01015, EC 5.3.1.1). Catalysed by triosephosphate isomerase (TIM): LILAB_21790.
Step 2: D-Glyceraldehyde 3-phosphate <=> 3-Phospho-D-glyceroyl phosphate. D-Glyceraldehyde 3-phosphate + Orthophosphate + NAD+ <=> 3-Phospho-D-glyceroyl phosphate + NADH + H+ (R01061, EC 1.2.1.12). Catalysed by glyceraldehyde 3-phosphate dehydrogenase (phosphorylating): LILAB_21780.
Step 3: 3-Phospho-D-glyceroyl phosphate <=> 3-Phospho-D-glycerate. ATP + 3-Phospho-D-glycerate <=> ADP + 3-Phospho-D-glyceroyl phosphate (R01512, EC 2.7.2.3). Catalysed by phosphoglycerate kinase: pgk (LILAB_21785).
Step 4: 3-Phospho-D-glycerate <=> 2-Phospho-D-glycerate. 2-Phospho-D-glycerate <=> 3-Phospho-D-glycerate (R01518, EC 5.4.2.11, 5.4.2.12). Catalysed by 2,3-bisphosphoglycerate-dependent phosphoglycerate mutase: LILAB_35140; 2,3-bisphosphoglycerate-independent phosphoglycerate mutase: LILAB_02545, LILAB_21160; 2,3-bisphosphoglycerate-dependent phosphoglycerate mutase: LILAB_20535.
Step 5: 2-Phospho-D-glycerate <=> Phosphoenolpyruvate. 2-Phospho-D-glycerate <=> Phosphoenolpyruvate + H2O (R00658, EC 4.2.1.11). Catalysed by enolase 1/2/3: eno (LILAB_30390).
Step 6: Phosphoenolpyruvate => Pyruvate. ATP + Pyruvate <=> ADP + Phosphoenolpyruvate (R00200, EC 2.7.1.40). Catalysed by pyruvate kinase: LILAB_14960, LILAB_25545.

Reaction sequence 6:
Step 1: D-Fructose 6-phosphate + D-Glyceraldehyde 3-phosphate <=> D-Erythrose 4-phosphate + D-Xylulose 5-phosphate (R01067, EC 2.2.1.1). Catalysed by transketolase: LILAB_09625.
Step 2: D-Erythrose 4-phosphate + D-Fructose 6-phosphate <=> Sedoheptulose 7-phosphate + D-Glyceraldehyde 3-phosphate. Sedoheptulose 7-phosphate + D-Glyceraldehyde 3-phosphate <=> D-Erythrose 4-phosphate + D-Fructose 6-phosphate (R08575, EC 2.2.1.2). Catalysed by transaldolase: LILAB_16660.
Step 3: Sedoheptulose 7-phosphate + D-Glyceraldehyde 3-phosphate <=> D-Ribose 5-phosphate + D-Xylulose 5-phosphate (R01641, EC 2.2.1.1). Catalysed by transketolase: LILAB_09625.
Step 4: D-Xylulose 5-phosphate <=> D-Ribulose 5-phosphate. D-Ribulose 5-phosphate <=> D-Xylulose 5-phosphate (R01529, EC 5.1.3.1). Catalysed by ribulose-phosphate 3-epimerase: LILAB_14970.
Step 5: D-Ribulose 5-phosphate <=> D-Ribose 5-phosphate. D-Ribose 5-phosphate <=> D-Ribulose 5-phosphate (R01056, EC 5.3.1.6). Catalysed by ribose 5-phosphate isomerase A: LILAB_34950; ribose 5-phosphate isomerase B: LILAB_31785.

Reaction sequence 7:
Step 1: Oxaloacetate + Acetyl-CoA => Citrate. Citrate + CoA <=> Acetyl-CoA + H2O + Oxaloacetate (R00351, EC 2.3.3.1). Catalysed by citrate synthase: LILAB_06660, LILAB_25565.
Step 2: Citrate => Isocitrate. Citrate <=> cis-Aconitate + H2O (R01325, EC 4.2.1.3). Catalysed by aconitate hydratase: LILAB_01975. Then: Isocitrate <=> cis-Aconitate + H2O (R01900, EC 4.2.1.3). Catalysed by aconitate hydratase: LILAB_01975. Alternatively: Citrate <=> Isocitrate (R01324, EC 4.2.1.3). Catalysed by aconitate hydratase: LILAB_01975.
Step 3: Isocitrate => 2-Oxoglutarate. Isocitrate + NADP+ <=> Oxalosuccinate + NADPH + H+ (R01899, EC 1.1.1.42). Catalysed by isocitrate dehydrogenase: LILAB_25670. Then: Oxalosuccinate <=> 2-Oxoglutarate + CO2 (R00268, EC 1.1.1.42). Catalysed by isocitrate dehydrogenase: LILAB_25670. Alternatively: Isocitrate + NADP+ <=> 2-Oxoglutarate + CO2 + NADPH + H+ (R00267, EC 1.1.1.42). Catalysed by isocitrate dehydrogenase: LILAB_25670. Alternatively: Isocitrate + NAD+ <=> 2-Oxoglutarate + CO2 + NADH + H+ (R00709, EC 1.1.1.41). Catalysed by isocitrate dehydrogenase (NAD+): LILAB_14785.

Reaction sequence 8:
Step 1: 3-Phospho-D-glycerate <=> 3-Phosphonooxypyruvate. 3-Phospho-D-glycerate + NAD+ <=> 3-Phosphonooxypyruvate + NADH + H+ (R01513, EC 1.1.1.95). Catalysed by D-3-phosphoglycerate dehydrogenase / 2-oxoglutarate reductase: LILAB_14695.
Step 2: 3-Phosphonooxypyruvate <=> O-Phospho-L-serine. O-Phospho-L-serine + 2-Oxoglutarate <=> 3-Phosphonooxypyruvate + L-Glutamate (R04173, EC 2.6.1.52). Catalysed by phosphoserine aminotransferase: LILAB_32660.
Step 3: O-Phospho-L-serine => L-Serine. O-Phospho-L-serine + H2O <=> L-Serine + Orthophosphate (R00582, EC 3.1.3.3). Catalysed by phosphoserine phosphatase: LILAB_03190.

Reaction sequence 9:
Step 1: L-Serine => O-Acetyl-L-serine. L-Serine + Acetyl-CoA <=> O-Acetyl-L-serine + CoA (R00586, EC 2.3.1.30). Catalysed by serine O-acetyltransferase: LILAB_00880, LILAB_09080, LILAB_24085.
Step 2: O-Acetyl-L-serine + Hydrogen sulfide => L-Cysteine. O-Acetyl-L-serine + Hydrogen sulfide <=> L-Cysteine + Acetate (R00897, EC 2.5.1.47). Catalysed by cysteine synthase: LILAB_00885, LILAB_03750, LILAB_29010.

Reaction sequence 10:
Step 1: L-Serine + L-Homocysteine => L-Cystathionine. L-Serine + L-Homocysteine <=> L-Cystathionine + H2O (R01290, EC 4.2.1.22). Catalysed by cystathionine beta-synthase: LILAB_17965.
Step 2: L-Cystathionine => L-Cysteine. L-Cystathionine + H2O <=> L-Cysteine + Ammonia + 2-Oxobutanoate (R01001, EC 4.4.1.1). Catalysed by cystathionine gamma-lyase: LILAB_17940.

Reaction sequence 11 (genes listed for only part of it):
Step 1: Phosphoenolpyruvate + D-Erythrose 4-phosphate => 2-Dehydro-3-deoxy-D-arabino-heptonate 7-phosphate. Phosphoenolpyruvate + D-Erythrose 4-phosphate + H2O <=> 2-Dehydro-3-deoxy-D-arabino-heptonate 7-phosphate + Orthophosphate (R01826, EC 2.5.1.54). Catalysed by 3-deoxy-7-phosphoheptulonate synthase: LILAB_26300; 3-deoxy-7-phosphoheptulonate synthase: LILAB_15965, LILAB_23875, LILAB_25600.
Step 2: 2-Dehydro-3-deoxy-D-arabino-heptonate 7-phosphate => 3-Dehydroquinate. 2-Dehydro-3-deoxy-D-arabino-heptonate 7-phosphate <=> 3-Dehydroquinate + Orthophosphate (R03083, EC 4.2.3.4). Catalysed by 3-dehydroquinate synthase: LILAB_25575.
Step 3: 3-Dehydroquinate => 3-Dehydroshikimate. 3-Dehydroquinate <=> 3-Dehydroshikimate + H2O (R03084, EC 4.2.1.10). Catalysed by 3-dehydroquinate dehydratase II: LILAB_01740.
Step 4: 3-Dehydroshikimate => Shikimate. Reaction R02413. No gene is listed for this step.
Step 5: Shikimate => Shikimate 3-phosphate. ATP + Shikimate <=> ADP + Shikimate 3-phosphate (R02412, EC 2.7.1.71). Catalysed by shikimate kinase: LILAB_25590.
Step 6: Shikimate 3-phosphate => 5-O-(1-Carboxyvinyl)-3-phosphoshikimate. Phosphoenolpyruvate + Shikimate 3-phosphate <=> Orthophosphate + 5-O-(1-Carboxyvinyl)-3-phosphoshikimate (R03460, EC 2.5.1.19). Catalysed by 3-phosphoshikimate 1-carboxyvinyltransferase: LILAB_25570.
Step 7: 5-O-(1-Carboxyvinyl)-3-phosphoshikimate => Chorismate. 5-O-(1-Carboxyvinyl)-3-phosphoshikimate <=> Chorismate + Orthophosphate (R01714, EC 4.2.3.5). Catalysed by chorismate synthase: LILAB_25580.

Reaction sequence 12 (genes listed for only part of it):
Step 1: L-Glutamate => N-Acetyl-L-glutamate. Reaction R00259. No gene is listed for this step.
Step 2: N-Acetyl-L-glutamate => N-Acetyl-L-glutamate 5-phosphate. ATP + N-Acetyl-L-glutamate <=> ADP + N-Acetyl-L-glutamate 5-phosphate (R02649, EC 2.7.2.8). Catalysed by acetylglutamate kinase: LILAB_33455.
Step 3: N-Acetyl-L-glutamate 5-phosphate => N-Acetyl-L-glutamate 5-semialdehyde. Reaction R03443. No gene is listed for this step.
Step 4: N-Acetyl-L-glutamate 5-semialdehyde => N-Acetylornithine. N-Acetylornithine + 2-Oxoglutarate <=> N-Acetyl-L-glutamate 5-semialdehyde + L-Glutamate (R02283, EC 2.6.1.11). Catalysed by acetylornithine/N-succinyldiaminopimelate aminotransferase: LILAB_22815, LILAB_34750.
Step 5: N-Acetylornithine + Carbamoyl phosphate => N-Acetyl-L-citrulline. Carbamoyl phosphate + N-Acetylornithine <=> Orthophosphate + N-Acetyl-L-citrulline (R07245, EC 2.1.3.9). Catalysed by N-acetylornithine carbamoyltransferase: LILAB_33450.
Step 6: N-Acetyl-L-citrulline => L-Citrulline. N-Acetyl-L-citrulline + H2O <=> Acetate + L-Citrulline (R09107, EC 3.5.1.16). Catalysed by acetylornithine deacetylase: LILAB_03620, LILAB_33460.
Step 7: L-Citrulline + L-Aspartate => N-(L-Arginino)succinate. ATP + L-Citrulline + L-Aspartate <=> AMP + Diphosphate + N-(L-Arginino)succinate (R01954, EC 6.3.4.5). Catalysed by argininosuccinate synthase: LILAB_33470.
Step 8: N-(L-Arginino)succinate => L-Arginine + Fumarate. N-(L-Arginino)succinate <=> Fumarate + L-Arginine (R01086, EC 4.3.2.1). Catalysed by argininosuccinate lyase: LILAB_33465.

Further reactions:
- Pyruvate => (S)-2-Acetolactate. (S)-2-Acetolactate + CO2 <=> 2 Pyruvate (R00226, EC 2.2.1.6). Catalysed by acetolactate synthase I/II/III large subunit: LILAB_21980.
- 3-Methyl-2-oxobutanoic acid <=> L-Valine. L-Valine + 2-Oxoglutarate <=> 3-Methyl-2-oxobutanoic acid + L-Glutamate (R01214, EC 2.6.1.42). Catalysed by branched-chain amino acid aminotransferase: LILAB_22680.
- 2-Oxobutanoate => (S)-2-Aceto-2-hydroxybutanoate. Pyruvate + 2-Oxobutanoate <=> (S)-2-Aceto-2-hydroxybutanoate + CO2 (R08648, EC 2.2.1.6). Catalysed by acetolactate synthase I/II/III large subunit: LILAB_21980.
- (S)-3-Methyl-2-oxopentanoic acid <=> L-Isoleucine. L-Isoleucine + 2-Oxoglutarate <=> (S)-3-Methyl-2-oxopentanoic acid + L-Glutamate (R02199, EC 2.6.1.42). Catalysed by branched-chain amino acid aminotransferase: LILAB_22680.
- L-Threonine => 2-Oxobutanoate. L-Threonine <=> 2-Oxobutanoate + Ammonia (R00996, EC 4.3.1.19). Catalysed by threonine dehydratase: LILAB_16920.
- L-Methionine => S-Adenosyl-L-methionine. Orthophosphate + Diphosphate + S-Adenosyl-L-methionine <=> ATP + L-Methionine + H2O (R00177, EC 2.5.1.6). Catalysed by S-adenosylmethionine synthetase: LILAB_13895.
- N-Acetylornithine => L-Ornithine. N-Acetylornithine + H2O <=> Acetate + L-Ornithine (R00669, EC 3.5.1.16). Catalysed by acetylornithine deacetylase: LILAB_03620, LILAB_33460.
- LysW-gamma-L-alpha-aminoadipyl 6-phosphate => LysW-gamma-L-alpha-aminoadipate 6-semialdehyde. LysW-gamma-L-alpha-aminoadipyl 6-phosphate + NADPH + H+ <=> LysW-gamma-L-alpha-aminoadipate 6-semialdehyde + NADP+ + Orthophosphate (R09777, EC 1.2.1.103). Catalysed by [amino group carrier protein]-6-phospho-L-2-aminoadipate/5-phospho-L-glutamate reductase: LILAB_33480.
- O-Phospho-L-homoserine => L-Threonine. O-Phospho-L-homoserine + H2O <=> L-Threonine + Orthophosphate (R01466, EC 4.2.3.1). Catalysed by threonine synthase: LILAB_24825.
- LysW-L-glutamyl 5-phosphate => LysW-L-glutamate 5-semialdehyde. LysW-L-glutamyl 5-phosphate + NADPH + H+ <=> LysW-L-glutamate 5-semialdehyde + NADP+ + Orthophosphate (R10931, EC 1.2.1.106). Catalysed by [amino group carrier protein]-6-phospho-L-2-aminoadipate/5-phospho-L-glutamate reductase: LILAB_33480.
- D-Fructose 6-phosphate <=> D-Fructose 1,6-bisphosphate. ATP + D-Fructose 6-phosphate <=> ADP + D-Fructose 1,6-bisphosphate (R00756, EC 2.7.1.11). Catalysed by 6-phosphofructokinase 2: LILAB_19560; ATP-dependent phosphofructokinase / diphosphate-dependent phosphofructokinase: LILAB_14605, LILAB_28205.
- D-Fructose 1,6-bisphosphate <=> D-Glyceraldehyde 3-phosphate. D-Fructose 1,6-bisphosphate <=> Glycerone phosphate + D-Glyceraldehyde 3-phosphate (R01068, EC 4.1.2.13). Catalysed by fructose-bisphosphate aldolase, class I: LILAB_26890.
- L-Glutamate => L-Glutamyl 5-phosphate. ATP + L-Glutamate <=> ADP + L-Glutamyl 5-phosphate (R00239, EC 2.7.2.11). Catalysed by glutamate 5-kinase: LILAB_02010.
- Chorismate <=> Prephenate (R01715, EC 5.4.99.5). Catalysed by chorismate mutase / prephenate dehydratase: LILAB_23885.
- Prephenate => Phenylpyruvate. Prephenate <=> Phenylpyruvate + H2O + CO2 (R01373, EC 4.2.1.51). Catalysed by prephenate dehydratase: LILAB_23880; chorismate mutase / prephenate dehydratase: LILAB_23885.
- Phenylpyruvate => L-Phenylalanine. L-Phenylalanine + 2-Oxoglutarate <=> Phenylpyruvate + L-Glutamate (R00694, EC 2.6.1.1, 2.6.1.9). Catalysed by aspartate aminotransferase: LILAB_06190, LILAB_24705; histidinol-phosphate aminotransferase: LILAB_28305, LILAB_29280.
- 3-(4-Hydroxyphenyl)pyruvate => L-Tyrosine. L-Tyrosine + 2-Oxoglutarate <=> 3-(4-Hydroxyphenyl)pyruvate + L-Glutamate (R00734, EC 2.6.1.1, 2.6.1.9). Catalysed by aspartate aminotransferase: LILAB_06190, LILAB_24705; histidinol-phosphate aminotransferase: LILAB_28305, LILAB_29280.
- L-Arogenate => L-Phenylalanine. L-Arogenate <=> L-Phenylalanine + H2O + CO2 (R00691, EC 4.2.1.51). Catalysed by prephenate dehydratase: LILAB_23880; chorismate mutase / prephenate dehydratase: LILAB_23885.
- D-Ribose 5-phosphate => 5-Phospho-alpha-D-ribose 1-diphosphate. ATP + D-Ribose 5-phosphate <=> AMP + 5-Phospho-alpha-D-ribose 1-diphosphate (R01049, EC 2.7.6.1). Catalysed by ribose-phosphate pyrophosphokinase: LILAB_10620, LILAB_33330.
- Pyruvate => Oxaloacetate. ATP + Pyruvate + HCO3- <=> ADP + Orthophosphate + Oxaloacetate (R00344, EC 6.4.1.1). Catalysed by pyruvate carboxylase: LILAB_27615.
- L-Aspartate <=> Oxaloacetate. L-Aspartate + 2-Oxoglutarate <=> Oxaloacetate + L-Glutamate (R00355, EC 2.6.1.1). Catalysed by aspartate aminotransferase: LILAB_06190, LILAB_24705.
- L-Aspartate => L-Asparagine. ATP + L-Aspartate + L-Glutamine + H2O <=> AMP + Diphosphate + L-Asparagine + L-Glutamate (R00578, EC 6.3.5.4). Catalysed by asparagine synthase (glutamine-hydrolysing): LILAB_07165, LILAB_21465, LILAB_27735.
- L-Glutamate => L-Glutamine. ATP + L-Glutamate + Ammonia <=> ADP + Orthophosphate + L-Glutamine (R00253, EC 6.3.1.2). Catalysed by glutamine synthetase: LILAB_04155, LILAB_35630.
- L-Glutamine => L-Glutamate. 2 L-Glutamate + NADP+ <=> L-Glutamine + 2-Oxoglutarate + NADPH + H+ (R00114, EC 1.4.1.13). Catalysed by glutamate synthase (NADPH) large chain: LILAB_27815; glutamate synthase (NADPH) small chain: LILAB_27820.
- L-Threonine <=> Glycine. L-Threonine <=> Glycine + Acetaldehyde (R00751, EC 4.1.2.48). Catalysed by threonine aldolase: LILAB_01575.
- Glycine <=> L-Serine. 5,10-Methylenetetrahydrofolate + Glycine + H2O <=> Tetrahydrofolate + L-Serine (R00945, EC 2.1.2.1). Catalysed by glycine hydroxymethyltransferase: glyA (LILAB_31780).
- L-Serine => Pyruvate. L-Serine <=> Pyruvate + Ammonia (R00220, EC 4.3.1.17, 4.3.1.19). Catalysed by L-serine dehydratase: LILAB_15510; threonine dehydratase: LILAB_16920.
- 2-Oxoglutarate <=> L-Glutamate. L-Alanine + 2-Oxoglutarate <=> Pyruvate + L-Glutamate (R00258, EC 2.6.1.2). Catalysed by alanine-synthesizing transaminase: LILAB_02420.
- O-Phospho-L-serine => L-Cysteine. O-Phospho-L-serine + Hydrogen sulfide <=> L-Cysteine + Orthophosphate (R07274, EC 2.5.1.47). Catalysed by cysteine synthase: LILAB_00885, LILAB_03750, LILAB_29010.
- L-Phenylalanine => L-Tyrosine. Tetrahydrobiopterin + L-Phenylalanine + Oxygen <=> Dihydrobiopterin + L-Tyrosine + H2O (R01795, EC 1.14.16.1). Catalysed by phenylalanine-4-hydroxylase: LILAB_33600.
- O-Acetyl-L-serine => S-Sulfo-L-cysteine. O-Acetyl-L-serine + Thiosulfate <=> S-Sulfo-L-cysteine + Acetate (R03132, EC 2.5.1.144). Catalysed by S-sulfo-L-cysteine synthase (O-acetyl-L-serine-dependent): LILAB_21605.
- L-Histidinol => L-Histidine. L-Histidinol + 2 NAD+ + H2O <=> L-Histidine + 2 NADH + 2 H+ (R01158, EC 1.1.1.23). Catalysed by histidinol dehydrogenase: LILAB_29285.
- L-Leucine <=> 4-Methyl-2-oxopentanoate. L-Leucine + 2-Oxoglutarate <=> 4-Methyl-2-oxopentanoate + L-Glutamate (R01090, EC 2.6.1.42). Catalysed by branched-chain amino acid aminotransferase: LILAB_22680.

Name of this pathway: Biosynthesis of amino acids - Corallococcus macrosporus HW-1
KEGG pathway mfu01230
Class: Pathway map

Modules complete in this genome:
- Serine biosynthesis, glycerate-3P => serine (M00020)
- Cysteine biosynthesis, serine => cysteine (M00021)
- Tryptophan biosynthesis, chorismate => tryptophan (M00023)
- Histidine biosynthesis, PRPP => histidine (M00026)
- Cysteine biosynthesis, homocysteine + serine => cysteine (M00338)
- Citrate cycle, first carbon oxidation, oxaloacetate => 2-oxoglutarate (M00010)
- Glycolysis, core module involving three-carbon compounds (M00002)
- PRPP biosynthesis, ribose-5P => PRPP (M00005)
- Pentose phosphate pathway, non-oxidative phase, fructose-6P => ribose-5P (M00007)
- Lysine biosynthesis, succinyl-DAP pathway, aspartate => lysine (M00016)
- Methionine biosynthesis, aspartate => homoserine => methionine (M00017)
- Threonine biosynthesis, aspartate => homoserine => threonine (M00018)
